De Novo Triacylglycerol Biosynthesis TG(14:0/20:2(11Z,14Z)/18:3(6Z,9Z,12Z)) (SMP0032446, PW033345)

Organism: Homo sapiens
Category: Metabolite Pathway / Metabolic

Summary:
A triglyceride (TG, triacylglycerol, TAG, or triacylglyceride) is an ester derived from glycerol and three fatty acids. Triglycerides are the main constituents of body fat in humans and other animals, as well as vegetable fat. They are also present in the blood to enable the bidirectional transference of adipose fat and blood glucose from the liver, and are a major component of human skin oils. (Wikipedia) De novo biosynthesis of triglycerides is also known as the phosphatidic acid pathway, and it is mainly associated with the liver and adipose tissue. All membrane-localized enzymes are coloured dark green in the image. First, dihydroxyacetone phosphate (or glycerone phosphate) from glycolysis is used by the cytosolic enzyme glycerol-3-phosphate dehydrogenase [NAD(+)] to synthesize sn-glycerol 3-phosphate. Second, the mitochondrial outer membrane enzyme glycerol-3-phosphate acyltransferase esterifies an acyl-group to the sn-1 position of sn-glycerol 3-phosphate to form 1-acyl-sn-glycerol 3-phosphate (lysophosphatidic acid or LPA). The next three steps are localized to the endoplasmic reticulum membrane. The enzyme 1-acyl-sn-glycerol-3-phosphate acyltransferase converts LPA into phosphatidic acid (1,2-diacyl-sn-glycerol 3-phosphate) by esterifying an acyl-group to the sn-2 position of the glycerol backbone. Next, magnesium-dependent phosphatidate phosphatase catalyzes the conversion of phosphatidic acid into diacylglycerol. Last, the enzyme diacylglycerol O-acyltransferase synthesizes triacylglycerol from diacylglycerol and a fatty acyl-CoA.

Reactions:
1. NADH + Dihydroxyacetone phosphate + Hydrogen Ion => NAD + Glycerol 3-phosphate; catalyst: Glycerol-3-phosphate dehydrogenase [NAD(+)], cytoplasmic (GPD1)
2. Tetradecanoyl-CoA + Glycerol 3-phosphate => Coenzyme A + LPA(14:0/0:0); catalyst: Glycerol-3-phosphate acyltransferase 1, mitochondrial (GPAM)
3. LPA(14:0/0:0) + Eicosadienoyl-CoA => Coenzyme A + PA(14:0/20:2(11Z,14Z)); catalyst: 1-acyl-sn-glycerol-3-phosphate acyltransferase alpha (AGPAT1)
4. Water + PA(14:0/20:2(11Z,14Z)) => DG(14:0/20:2(11Z,14Z)/0:0) + Phosphate; catalyst: Phosphatidate phosphatase LPIN1 (LPIN1)
5. DG(14:0/20:2(11Z,14Z)/0:0) + gamma-Linolenoyl-CoA => Coenzyme A + TG(14:0/20:2(11Z,14Z)/18:3(6Z,9Z,12Z)); catalyst: Diacylglycerol O-acyltransferase 1 (DGAT1)

Linked pathways:
Glycolysis via Dihydroxyacetone phosphate

Proteins:
Glycerol-3-phosphate acyltransferase 1, mitochondrial (GPAM, Q9HCL2); Glycerol-3-phosphate dehydrogenase [NAD(+)], cytoplasmic (GPD1, P21695); 1-acyl-sn-glycerol-3-phosphate acyltransferase alpha (AGPAT1, Q99943); Diacylglycerol O-acyltransferase 1 (DGAT1, O75907); Phosphatidate phosphatase LPIN1 (LPIN1, Q14693)

Metabolites:
Coenzyme A; DG(14:0/20:2(11Z,14Z)/0:0); Dihydroxyacetone phosphate; Eicosadienoyl-CoA; Glycerol 3-phosphate; Hydrogen Ion; LPA(14:0/0:0); NAD; NADH; PA(14:0/20:2(11Z,14Z)); Phosphate; TG(14:0/20:2(11Z,14Z)/18:3(6Z,9Z,12Z)); Tetradecanoyl-CoA; Water; gamma-Linolenoyl-CoA

References:
PMID 18238778, PMID 21873652, PMID 16214399, PMID 8944226, PMID 24549054, PMID 7772607, PMID 14702039, PMID 17974005